BiGG (Jingyi-Cai/OptME): Nucleotide Salvage Pathway
Organism: an organism or community that the file does not name
172 reactions.
The model file names no subsystems; reactions are grouped by the subsystem or pathway that their identifiers have in BiGG, VMH, KEGG or MetaCyc, so a group may be only a fragment of its pathway.

1. 2',3'-cyclic-nucleotide phosphodiesterase (UMP) (periplasm) (23PDE2pp), EC 3.1.4.16
   2',3'-Cyclic UMP + H2O → 3 UMP + H+  (compartment p)

2. 3'-nucleotidase (UMP) (periplasm) (3NTD2pp), EC 3.1.3.6
   3 UMP + H2O → Phosphate + Uridine  (compartment p)

3. 2',3'-cyclic-nucleotide phosphodiesterase (GMP) (periplasm) (23PDE9pp), EC 3.1.4.16
   2',3'-Cyclic GMP + H2O → Guanosine 3 phosphate + H+  (compartment p)

4. 3'-nucleotidase (GMP) (periplasm) (3NTD9pp), EC 3.1.3.6
   Guanosine 3 phosphate + H2O → Guanosine + Phosphate  (compartment p)

5. Adentylate kinase (GTP) (ADK3), EC 2.7.4.10, 2.7.4.4
   AMP + GTP ⇌ ADP + GDP  (cytosol)

6. Adenylate cyclase (ADNCYC), EC 4.6.1.1
   ATP → CAMP + Diphosphate  (cytosol)

7. 3',5'-cyclic-nucleotide phosphodiesterase (PDE1), EC 3.1.4.17, 3.1.4.53
   CAMP + H2O → AMP + H+  (cytosol)

8. AMP nucleosidase (AMPN), EC 3.2.2.4
   AMP + H2O → Adenine + Alpha-D-Ribose 5-phosphate  (cytosol)

9. Adenine deaminase (ADD), EC 3.5.4.2
   Adenine + H2O + H+ → Hypoxanthine + Ammonium  (cytosol)

10. Purine-nucleoside phosphorylase (Inosine) (PUNP5), EC 2.4.2.1, 2.4.2.15
   Inosine + Phosphate ⇌ Hypoxanthine + Alpha-D-Ribose 1-phosphate  (cytosol)

11. Hypoxanthine dehydrogenase (HXAND), EC 1.17.1.4
   H2O + Hypoxanthine + Nicotinamide adenine dinucleotide → H+ + Nicotinamide adenine dinucleotide - reduced + Xanthine  (cytosol)

12. Purine-nucleoside phosphorylase (Xanthosine) (PUNP7), EC 2.4.2.-, 2.4.2.1
   Phosphate + Xanthosine ⇌ Alpha-D-Ribose 1-phosphate + Xanthine  (cytosol)

13. Purine-nucleoside phosphorylase (Adenosine) (PUNP1), EC 2.4.2.1
   Adenosine + Phosphate ⇌ Adenine + Alpha-D-Ribose 1-phosphate  (cytosol)

14. Adenine phosphoribosyltransferase (ADPT), EC 2.4.2.7, 2.4.2.8
   Adenine + 5-Phospho-alpha-D-ribose 1-diphosphate → AMP + Diphosphate  (cytosol)

15. Purine-nucleoside phosphorylase (Deoxyadenosine) (PUNP2), EC 2.4.2.1
   Deoxyadenosine + Phosphate ⇌ 2-Deoxy-D-ribose 1-phosphate + Adenine  (cytosol)

16. Purine-nucleoside phosphorylase (Deoxyguanosine) (PUNP4), EC 2.4.2.1, 2.4.2.4
   Deoxyguanosine + Phosphate ⇌ 2-Deoxy-D-ribose 1-phosphate + Guanine  (cytosol)

17. Thymidine phosphorylase (TMDPP), EC 2.4.2.2, 2.4.2.4
   Phosphate + Thymidine ⇌ 2-Deoxy-D-ribose 1-phosphate + Thymine  (cytosol)

18. Deoxyuridine phosphorylase (DURIPP), EC 2.4.2.1, 2.4.2.2, 2.4.2.3
   Deoxyuridine + Phosphate ⇌ 2-Deoxy-D-ribose 1-phosphate + Uracil  (cytosol)

19. Purine-nucleoside phosphorylase (Deoxyinosine) (PUNP6), EC 2.4.2.1, 2.4.2.4
   Deoxyinosine + Phosphate ⇌ 2-Deoxy-D-ribose 1-phosphate + Hypoxanthine  (cytosol)

20. Hypoxanthine phosphoribosyltransferase (Hypoxanthine) (HXPRT), EC 2.4.2.8
   Hypoxanthine + 5-Phospho-alpha-D-ribose 1-diphosphate → IMP + Diphosphate  (cytosol)

21. 5'-nucleotidase (IMP) (NTD11), EC 3.1.3.5, 3.1.3.99
   H2O + IMP → Inosine + Phosphate  (cytosol)

22. Insosine kinase (INSK), EC 2.7.1.73
   ATP + Inosine → ADP + H+ + IMP  (cytosol)

23. Inosine hydrolase (INSH), EC 3.2.2.1, 3.2.2.2, 3.2.2.8
   H2O + Inosine → Hypoxanthine + D-Ribose  (cytosol)

24. Pyrimidine-nucleoside phosphorylase (uracil) (PYNP2r), EC 2.4.2.2, 2.4.2.3
   Phosphate + Uridine ⇌ Alpha-D-Ribose 1-phosphate + Uracil  (cytosol)

25. Purine-nucleoside phosphorylase (Guanosine) (PUNP3), EC 2.4.2.1, 2.4.2.15
   Guanosine + Phosphate ⇌ Guanine + Alpha-D-Ribose 1-phosphate  (cytosol)

26. Guanine phosphoribosyltransferase (GUAPRT), EC 2.4.2.22, 2.4.2.7, 2.4.2.8
   Guanine + 5-Phospho-alpha-D-ribose 1-diphosphate → GMP + Diphosphate  (cytosol)

27. 5'-nucleotidase (GMP) (NTD9), EC 3.1.3.5
   GMP + H2O → Guanosine + Phosphate  (cytosol)

28. Guanosine kinase (GSNK), EC 2.7.1.73
   ATP + Guanosine → ADP + GMP + H+  (cytosol)

29. Guanylate kinase (GMP:ATP) (GK1), EC 2.7.4.8
   ATP + GMP ⇌ ADP + GDP  (cytosol)

30. Guanine deaminase (GUAD), EC 3.5.4.3
   Guanine + H2O + H+ → Ammonium + Xanthine  (cytosol)

31. Xanthine dehydrogenase (XAND), EC 1.17.1.4
   H2O + Nicotinamide adenine dinucleotide + Xanthine → H+ + Nicotinamide adenine dinucleotide - reduced + Urate  (cytosol)

32. Xanthine phosphoribosyltransferase (XPPT), EC 2.4.2.22, 2.4.2.8
   5-Phospho-alpha-D-ribose 1-diphosphate + Xanthine → Diphosphate + Xanthosine 5'-phosphate  (cytosol)

33. 5'-nucleotidase (XMP) (NTD10), EC 3.1.3.5
   H2O + Xanthosine 5'-phosphate → Phosphate + Xanthosine  (cytosol)

34. Xanthosine hydrolase (XTSNH), EC 3.2.2.1
   H2O + Xanthosine → D-Ribose + Xanthine  (cytosol)

35. Dihydrouracil dehydrogenase (NAD) (DURADx), EC 1.3.1.1
   5,6-dihydrouracil + Nicotinamide adenine dinucleotide ⇌ H+ + Nicotinamide adenine dinucleotide - reduced + Uracil  (cytosol)

36. Pyrimidine oxygenase (PYROX)
   H+ + Nicotinamide adenine dinucleotide - reduced + O2 + Uracil → Nicotinamide adenine dinucleotide + Ureidoacrylate peracid  (cytosol)

37. Peroxyureidoacrylate hydrolase (URACPAH), EC 3.5.1.110
   H2O + Ureidoacrylate peracid → Carbamate + H+ + Peroxyaminoacrylate  (cytosol)

38. Carbamate deaminase (CBMD), EC 3.5.1.110, 4.2.1.104
   Carbamate + 2 H+ → CO2 + Ammonium  (cytosol)

39. Peroxyaminoacrylate reductase (POAACR)
   Nicotinamide adenine dinucleotide - reduced + Peroxyaminoacrylate → 3-Aminoacrylate + H2O + Nicotinamide adenine dinucleotide  (cytosol)

40. 3-aminoacrylate hydrolase (3AMACHYD), EC 3.5.1.-
   3-Aminoacrylate + H2O + H+ → Malonate semialdehyde + Ammonium  (cytosol)

41. Malonic semialdehyde reductase (MSAR), EC 1.1.1.-, 1.1.1.298
   H+ + Malonate semialdehyde + Nicotinamide adenine dinucleotide phosphate - reduced → 3-Hydroxypropanoate + Nicotinamide adenine dinucleotide phosphate  (cytosol)

42. Uracil phosphoribosyltransferase (UPPRT), EC 2.4.2.9
   5-Phospho-alpha-D-ribose 1-diphosphate + Uracil → Diphosphate + UMP  (cytosol)

43. 5'-nucleotidase (UMP) (NTD2), EC 3.1.3.5
   H2O + UMP → Phosphate + Uridine  (cytosol)

44. Uridine kinase (GTP:Uridine) (URIK2), EC 2.7.1.48
   GTP + Uridine → GDP + H+ + UMP  (cytosol)

45. UMP kinase (UMPK), EC 2.7.4.14, 2.7.4.22, 2.7.4.4
   ATP + UMP ⇌ ADP + UDP  (cytosol)

46. Uridine kinase  ATPUridine (URIK1), EC 2.7.1.213, 2.7.1.48
   ATP + Uridine → ADP + H+ + UMP  (cytosol)

47. Ap4A synthetase (AP4AS), EC 2.7.7
   2 ATP + H+ → P1,P4-Bis(5'-adenosyl) tetraphosphate + Diphosphate  (cytosol)

48. Ap4A hydrolase (AP4AH), EC 3.6.1.41
   P1,P4-Bis(5'-adenosyl) tetraphosphate + H2O → 2 ADP + 2 H+  (cytosol)

49. Ap5A hydrolase (AP5AH), EC 3.6.1.61
   P1,P5-Bis(5'-adenosyl) pentaphosphate + H2O → ADP + ATP + 2 H+  (cytosol)

50. ATP amine hydrolysis (spontaneous) (ATPHs), EC 3.5.4.17, 3.5.4.18
   ATP + H2O + H+ → ITP + Ammonium  (cytosol)

51. Nucleoside-triphosphatase (ITP) (NTP10), EC 3.6.1, 3.6.1.5
   H2O + ITP → H+ + IDP + Phosphate  (cytosol)

52. Adentylate kinase (ITP) (ADK4)
   AMP + ITP ⇌ ADP + IDP  (cytosol)

53. Nucleoside triphosphate pyrophosphorylase (itp) (NTPP9), EC 3.6.1.-, 3.6.1.8, 3.6.1.9
   H2O + ITP → H+ + IMP + Diphosphate  (cytosol)

54. CMP nucleosidase (CMPN), EC 3.2.2.10
   CMP + H2O → Cytosine + Alpha-D-Ribose 5-phosphate  (cytosol)

55. Cytosine deaminase (CSND), EC 3.5.4.1
   Cytosine + H2O + H+ → Ammonium + Uracil  (cytosol)

56. Gp4G hydrolase (GP4GH)
   P1,P4-Bis(5'-guanosyl) tetraphosphate + H2O → 2 GDP + 2 H+  (cytosol)

57. GTP amine hydrolysis (spontaneous) (GTPHs)
   GTP + H2O + H+ → Ammonium + XTP  (cytosol)

58. Nucleoside-triphosphatase (XTP) (NTP12), EC 3.6.1
   H2O + XTP → H+ + Phosphate + XDP  (cytosol)

59. Nucleoside triphosphate pyrophosphorylase (xtp) (NTPP11), EC 3.6.1.-, 3.6.1.66
   H2O + XTP → H+ + Diphosphate + Xanthosine 5'-phosphate  (cytosol)

60. Nucleoside-diphosphate kinase (ATP:GDP) (NDPK1), EC 2.7.4.6
   ATP + GDP ⇌ ADP + GTP  (cytosol)

61. Nucleoside-diphosphate kinase (ATP:UDP) (NDPK2), EC 2.7.4.6
   ATP + UDP ⇌ ADP + UTP  (cytosol)

62. Nucleoside triphosphate pyrophosphorylase (utp) (NTPP8), EC 3.6.1.8, 3.6.1.9
   H2O + UTP → H+ + Diphosphate + UMP  (cytosol)

63. Ribonucleoside-triphosphate reductase (UTP) (flavodoxin) (RNTR4c2)
   2 Flavodoxin reduced + 2 H+ + UTP → DUTP + 2 Flavodoxin semi oxidized + H2O  (cytosol)

64. DUTP diphosphatase (DUTPDP), EC 3.6.1.-, 3.6.1.23, 3.6.1.9
   DUTP + H2O → DUMP + H+ + Diphosphate  (cytosol)

65. Uridylate kinase (dUMP) (URIDK2r), EC 2.7.4.13, 2.7.4.4, 2.7.4.9
   ATP + DUMP ⇌ ADP + DUDP  (cytosol)

66. Nucleoside-diphosphate kinase (ATP:dUDP) (NDPK6), EC 2.7.4.6
   ATP + DUDP ⇌ ADP + DUTP  (cytosol)

67. 5'-nucleotidase (dUMP) (NTD1), EC 3.1.3.5, 3.1.3.89
   DUMP + H2O → Deoxyuridine + Phosphate  (cytosol)

68. Deoxyuridine kinase (ATP:Deoxyuridine) (DURIK1), EC 2.7.1.145, 2.7.1.21
   ATP + Deoxyuridine → ADP + DUMP + H+  (cytosol)

69. Thymidylate synthase (TMDS), EC 2.1.1.45
   DUMP + 5,10-Methylenetetrahydrofolate → 7,8-Dihydrofolate + DTMP  (cytosol)

70. DTMP kinase (DTMPK), EC 2.7.4.12, 2.7.4.13, 2.7.4.9
   ATP + DTMP ⇌ ADP + DTDP  (cytosol)

71. RE2954 (PYK6)
   DTDP + H+ + Phosphoenolpyruvate → DTTP + Pyruvate  (cytosol)

72. Nucleoside triphosphate pyrophosphorylase (dttp) (NTPP7), EC 3.6.1.19, 3.6.1.9
   DTTP + H2O → DTMP + H+ + Diphosphate  (cytosol)

73. 5'-nucleotidase (dTMP) (NTD5), EC 3.1.3.35, 3.1.3.5, 3.1.3.89
   DTMP + H2O → Phosphate + Thymidine  (cytosol)

74. Thymidine kinase (ATP:thymidine) (TMDK1), EC 2.7.1.145, 2.7.1.21
   ATP + Thymidine → ADP + DTMP + H+  (cytosol)

75. Nucleoside-diphosphate kinase (ATP:dTDP) (NDPK4), EC 2.7.4.6
   ATP + DTDP ⇌ ADP + DTTP  (cytosol)

76. Ribonucleoside-triphosphate reductase (UTP) (flavodoxin) (RNTR4c)
   Flavodoxin (reduced) - obsolete + UTP → DUTP + Flavodoxin (oxidized) - obsolete + H2O  (cytosol)

77. Ribonucleoside triphosphate reductase  UTP (RNTR4), EC 1.17.4.2
   Reduced thioredoxin + UTP → DUTP + H2O + Oxidized thioredoxin  (cytosol)

78. UTP diphosphohydrolase (UTPH1), EC 3.6.1.5
   2 H2O + UTP → 2 H+ + 2 Phosphate + UMP  (cytosol)

79. Nicotinate-nucleotide adenylyltransferase (NNATr), EC 2.7.7.1, 2.7.7.18
   ATP + H+ + Nicotinate D-ribonucleotide → Deamino-NAD+ + Diphosphate  (cytosol)

80. 5'-nucleotidase (XMP) (NTD10pp), EC 3.1.3.5
   H2O + Xanthosine 5'-phosphate → Phosphate + Xanthosine  (compartment p)

81. 5'-nucleotidase (IMP) (NTD11pp), EC 3.1.3.5, 3.1.3.99
   H2O + IMP → Inosine + Phosphate  (compartment p)

82. 5'-nucleotidase (CMP) (NTD4), EC 3.1.3.5, 3.1.3.91
   CMP + H2O → Cytidine + Phosphate  (cytosol)

83. Cytidine deaminase (CYTD), EC 3.5.4.5
   Cytidine + H2O + H+ → Ammonium + Uridine  (cytosol)

84. ATP:cytidine 5'-phosphotransferase (CYTDK1), EC 2.7.1.213, 2.7.1.48
   ATP + Cytidine → ADP + CMP + H+  (cytosol)

85. Cytidine kinase (GTP) (CYTDK2), EC 2.7.1.213, 2.7.1.48
   Cytidine + GTP → CMP + GDP + H+  (cytosol)

86. 5'-nucleotidase (CMP) (NTD4pp), EC 3.1.3.5, 3.1.3.91
   CMP + H2O → Cytidine + Phosphate  (compartment p)

87. 5'-nucleotidase (dAMP) (NTD6pp), EC 3.1.3.5, 3.1.3.89
   DAMP + H2O → Deoxyadenosine + Phosphate  (compartment p)

88. 5'-nucleotidase (AMP) (NTD7), EC 3.1.3.5
   AMP + H2O → Adenosine + Phosphate  (cytosol)

89. Adenosine kinase (ADNK1), EC 2.7.1.20, 2.7.1.74
   Adenosine + ATP → ADP + AMP + H+  (cytosol)

90. Adenosine deaminase (ADA), EC 3.5.4.4
   Adenosine + H2O + H+ → Inosine + Ammonium  (cytosol)

91. 5'-nucleotidase (AMP) (NTD7pp), EC 3.1.3.5
   AMP + H2O → Adenosine + Phosphate  (compartment p)

92. 5'-nucleotidase (dGMP) (NTD8pp), EC 3.1.3.5, 3.1.3.89
   DGMP + H2O → Deoxyguanosine + Phosphate  (compartment p)

93. 5'-nucleotidase (GMP) (NTD9pp), EC 3.1.3.5
   GMP + H2O → Guanosine + Phosphate  (compartment p)

94. Nucleoside-triphosphatase (GTP) (periplasm) (NTP3pp), EC 3.6.1.15, 3.6.1.5, 3.6.5.1
   GTP + H2O → GDP + H+ + Phosphate  (compartment p)

95. Nucleoside triphosphate pyrophosphorylase (atp) (NTPP6), EC 3.6.1.8, 3.6.1.9
   ATP + H2O → AMP + H+ + Diphosphate  (cytosol)

96. Nucleoside triphosphate tripolyhydrolase (NTPTP2)
   GTP + H2O → Guanosine + Inorganic triphosphate  (cytosol)

97. Ribonucleoside-diphosphate reductase (ADP) (glutaredoxin) (RNDR1b)
   ADP + Glutaredoxin (reduced) → DADP + Glutaredoxin (oxidized) + H2O  (cytosol)

98. Deoxyadenylate kinase (DADK), EC 2.7.4.11, 2.7.4.13, 2.7.4.3
   ATP + DAMP ⇌ ADP + DADP  (cytosol)

99. Nucleoside-diphosphate kinase (ATP:dADP) (NDPK8), EC 2.7.4.6
   ATP + DADP ⇌ ADP + DATP  (cytosol)

100. DATP amine hydrolysis (spontaneous) (DATPHs)
   DATP + H2O + H+ → DITP(4-) + Ammonium  (cytosol)

101. Nucleoside-triphosphatase (dITP) (NTP11)
   DITP(4-) + H2O → DIDP; 2'-deoxyinosine-5'-diphosphate(3-) + H+ + Phosphate  (cytosol)

102. Nucleoside triphosphate pyrophosphorylase (ditp) (NTPP10), EC 3.6.1.-, 3.6.1.66
   DITP(4-) + H2O → DIMP C10H12N4O7P + H+ + Diphosphate  (cytosol)

103. 5'-nucleotidase (dIMP) (NTD12)
   DIMP C10H12N4O7P + H2O → Deoxyinosine + Phosphate  (cytosol)

104. Nucleoside triphosphate pyrophosphorylase (datp) (NTPP5), EC 3.6.1.19, 3.6.1.9
   DATP + H2O → DAMP + H+ + Diphosphate  (cytosol)

105. 5'-nucleotidase (dAMP) (NTD6), EC 3.1.3.5, 3.1.3.89
   DAMP + H2O → Deoxyadenosine + Phosphate  (cytosol)

106. Deoxyadenosine deaminase (DADA), EC 3.5.4.4
   Deoxyadenosine + H2O + H+ → Deoxyinosine + Ammonium  (cytosol)

107. Ribonucleoside-diphosphate reductase (GDP) (RNDR2), EC 1.17.4.1
   GDP + Reduced thioredoxin → DGDP + H2O + Oxidized thioredoxin  (cytosol)

108. Deoxyguanylate kinase (dGMP:ATP) (DGK1), EC 2.7.4.12, 2.7.4.13, 2.7.4.8
   ATP + DGMP ⇌ ADP + DGDP  (cytosol)

109. Nucleoside-diphosphate kinase (ATP:dGDP) (NDPK5), EC 2.7.4.6
   ATP + DGDP ⇌ ADP + DGTP  (cytosol)

110. Nucleoside triphosphate pyrophosphorylase (dgtp) (NTPP1), EC 3.6.1.-, 3.6.1.19, 3.6.1.9
   DGTP + H2O → DGMP + H+ + Diphosphate  (cytosol)

111. 5'-nucleotidase (dGMP) (NTD8), EC 3.1.3.5, 3.1.3.89
   DGMP + H2O → Deoxyguanosine + Phosphate  (cytosol)

112. Nucleoside triphosphate tripolyhydrolase (NTPTP1), EC 3.1.5.1
   DGTP + H2O → Deoxyguanosine + Inorganic triphosphate  (cytosol)

113. Nucleoside triphosphatase  dGTP (NTP4), EC 3.6.1, 3.6.1.15
   DGTP + H2O → DGDP + H+ + Phosphate  (cytosol)

114. Nucleoside diphosphatase  dGDP (NDP4), EC 3.1.3.5, 3.6.1.6
   DGDP + H2O → DGMP + H+ + Phosphate  (cytosol)

115. Ribonucleoside-diphosphate reductase (GDP) (glutaredoxin) (RNDR2b)
   GDP + Glutaredoxin (reduced) → DGDP + Glutaredoxin (oxidized) + H2O  (cytosol)

116. Ribonucleoside-diphosphate reductase (UDP) (glutaredoxin) (RNDR4b)
   Glutaredoxin (reduced) + UDP → DUDP + Glutaredoxin (oxidized) + H2O  (cytosol)

117. Ribonucleoside-triphosphate reductase (ATP) (flavodoxin) (RNTR1c2)
   ATP + 2 Flavodoxin reduced + 2 H+ → DATP + 2 Flavodoxin semi oxidized + H2O  (cytosol)

118. Ribonucleoside-triphosphate reductase (GTP) (flavodoxin) (RNTR2c2)
   2 Flavodoxin reduced + GTP + 2 H+ → DGTP + 2 Flavodoxin semi oxidized + H2O  (cytosol)

119. Ribonucleoside-triphosphate reductase (GTP) (flavodoxin) (RNTR2c)
   Flavodoxin (reduced) - obsolete + GTP → DGTP + Flavodoxin (oxidized) - obsolete + H2O  (cytosol)

120. Adentylate kinase  ITP   mitochondrial (ADK4m)
   AMP + ITP ⇌ ADP + IDP  (mitochondrion)

121. GTP diphosphohydrolase (GTPH1), EC 3.6.1.5
   GTP + 2 H2O → GMP + 2 H+ + 2 Phosphate  (cytosol)

122. Nucleoside diphosphatase  GDP (NDP3), EC 3.6.1.42, 3.6.1.5, 3.6.1.6
   GDP + H2O → GMP + H+ + Phosphate  (cytosol)

123. Nucleoside diphosphatase  GDP   Golgi (NDP3g), EC 3.6.1.42, 3.6.1.5, 3.6.1.6
   GDP + H2O → GMP + H+ + Phosphate  (Golgi apparatus)

124. Ribonucleoside diphosphate reductase  GDP   nuclear (RNDR2n), EC 1.17.4.1
   GDP + Reduced thioredoxin → DGDP + H2O + Oxidized thioredoxin  (nucleus)

125. Ribonucleoside triphosphate reductase  ATP (RNTR1), EC 1.17.4.2
   ATP + Reduced thioredoxin → DATP + H2O + Oxidized thioredoxin  (cytosol)

126. Ribonucleoside triphosphate reductase  GTP (RNTR2), EC 1.17.4.2
   GTP + Reduced thioredoxin → DGTP + H2O + Oxidized thioredoxin  (cytosol)

127. Uridylate kinase  dUMP   nuclear (URIDK2rn), EC 2.7.4.13, 2.7.4.4, 2.7.4.9
   ATP + DUMP ⇌ ADP + DUDP  (nucleus)

128. 2',3'-cyclic-nucleotide phosphodiesterase (CMP) (periplasm) (23PDE4pp), EC 3.1.4.16
   2',3'-Cyclic CMP + H2O → 3 CMP + H+  (compartment p)

129. 3'-nucleotidase (CMP) (periplasm) (3NTD4pp), EC 3.1.3.6
   3 CMP + H2O → Cytidine + Phosphate  (compartment p)

130. 2',3'-cyclic-nucleotide phosphodiesterase (AMP) (periplasm) (23PDE7pp), EC 3.1.4.16
   2',3'-Cyclic AMP + H2O → 3 AMP + H+  (compartment p)

131. 3'-nucleotidase (AMP) (periplasm) (3NTD7pp), EC 3.1.3.6
   3 AMP + H2O → Adenosine + Phosphate  (compartment p)

132. Adenylate kinase (ADK1), EC 2.7.4.3
   AMP + ATP ⇌ 2 ADP  (cytosol)

133. ADPribose diphosphatase (ADPRDP), EC 3.6.1.13
   ADPribose + H2O → AMP + 2 H+ + Alpha-D-Ribose 5-phosphate  (cytosol)

134. Cytidylate kinase (CMP) (CYTK1), EC 2.7.4.14, 2.7.4.25
   ATP + CMP ⇌ ADP + CDP  (cytosol)

135. Nucleoside-diphosphate kinase (ATP:CDP) (NDPK3), EC 2.7.4.6
   ATP + CDP ⇌ ADP + CTP  (cytosol)

136. Nucleoside-triphosphatase (CTP) (NTP5), EC 3.6.1.15, 3.6.1.5
   CTP + H2O → CDP + H+ + Phosphate  (cytosol)

137. Ribonucleoside-diphosphate reductase (CDP) (RNDR3), EC 1.17.4.1
   CDP + Reduced thioredoxin → DCDP + H2O + Oxidized thioredoxin  (cytosol)

138. Cytidylate kinase (dCMP) (CYTK2), EC 2.7.4.13, 2.7.4.14, 2.7.4.25
   ATP + DCMP ⇌ ADP + DCDP  (cytosol)

139. Nucleoside-diphosphate kinase (ATP:dCDP) (NDPK7), EC 2.7.4.6
   ATP + DCDP ⇌ ADP + DCTP  (cytosol)

140. DCTP deaminase (DCTPD), EC 3.5.4.13
   DCTP + H2O + H+ → DUTP + Ammonium  (cytosol)

141. Nucleoside triphosphate pyrophosphorylase (dctp) (NTPP3), EC 3.6.1.12, 3.6.1.65, 3.6.1.9
   DCTP + H2O → DCMP + H+ + Diphosphate  (cytosol)

142. 5'-nucleotidase (dCMP) (NTD3), EC 3.1.3.5, 3.1.3.89
   DCMP + H2O → Deoxycytidine + Phosphate  (cytosol)

143. Deoxycytidine deaminase (DCYTD), EC 3.5.4.5
   Deoxycytidine + H2O + H+ → Deoxyuridine + Ammonium  (cytosol)

144. Ribonucleoside-diphosphate reductase (CDP) (glutaredoxin) (RNDR3b)
   CDP + Glutaredoxin (reduced) → DCDP + Glutaredoxin (oxidized) + H2O  (cytosol)

145. Pyruvate kinase(4) (PYK4), EC 2.7.1.40
   CDP + H+ + Phosphoenolpyruvate → CTP + Pyruvate  (cytosol)

146. Ribonucleoside-triphosphate reductase (CTP) (flavodoxin) (RNTR3c)
   CTP + Flavodoxin (reduced) - obsolete → DCTP + Flavodoxin (oxidized) - obsolete + H2O  (cytosol)

147. Ribonucleoside triphosphate reductase  CTP (RNTR3), EC 1.17.4.2
   CTP + Reduced thioredoxin → DCTP + H2O + Oxidized thioredoxin  (cytosol)

148. Nucleoside triphosphate pyrophosphorylase (ctp) (NTPP4), EC 3.6.1.65, 3.6.1.8, 3.6.1.9
   CTP + H2O → CMP + H+ + Diphosphate  (cytosol)

149. Ribonucleoside-triphosphate reductase (CTP) (flavodoxin) (RNTR3c2)
   CTP + 2 Flavodoxin reduced + 2 H+ → DCTP + 2 Flavodoxin semi oxidized + H2O  (cytosol)

150. CDP phosphohydrolase (CDPPH), EC 3.6.1.5, 3.6.1.6
   CDP + H2O → CMP + H+ + Phosphate  (cytosol)

151. Guanylate cyclase (GUACYC), EC 4.6.1.1, 4.6.1.2
   GTP → 3',5'-Cyclic GMP + Diphosphate  (cytosol)

152. 3',5'-cyclic-nucleotide phosphodiesterase (PDE4), EC 3.1.4.17, 3.1.4.35
   3',5'-Cyclic GMP + H2O → GMP + H+  (cytosol)

153. 5'-nucleotidase (dIMP) (periplasm) (NTD12pp)
   DIMP C10H12N4O7P + H2O → Deoxyinosine + Phosphate  (compartment p)

154. 5'-nucleotidase (dUMP) (NTD1pp), EC 3.1.3.5, 3.1.3.89
   DUMP + H2O → Deoxyuridine + Phosphate  (compartment p)

155. 5'-nucleotidase (UMP) (NTD2pp), EC 3.1.3.5
   H2O + UMP → Phosphate + Uridine  (compartment p)

156. 5'-nucleotidase (dCMP) (NTD3pp), EC 3.1.3.5, 3.1.3.89
   DCMP + H2O → Deoxycytidine + Phosphate  (compartment p)

157. 5'-nucleotidase (dTMP) (NTD5pp), EC 3.1.3.35, 3.1.3.5, 3.1.3.89
   DTMP + H2O → Phosphate + Thymidine  (compartment p)

158. Nucleoside-triphosphatase (GTP) (NTP3), EC 3.6.1.15, 3.6.1.5, 3.6.5.1
   GTP + H2O → GDP + H+ + Phosphate  (cytosol)

159. Nucleoside triphosphate pyrophosphorylase (gtp) (NTPP2), EC 3.6.1.-, 3.6.1.8, 3.6.1.9
   GTP + H2O → GMP + H+ + Diphosphate  (cytosol)

160. Ribonucleoside-diphosphate reductase (ADP) (RNDR1), EC 1.17.4.1
   ADP + Reduced thioredoxin → DADP + H2O + Oxidized thioredoxin  (cytosol)

161. Ribonucleoside-diphosphate reductase (UDP) (RNDR4), EC 1.17.4.1
   Reduced thioredoxin + UDP → DUDP + H2O + Oxidized thioredoxin  (cytosol)

162. Ribonucleoside-triphosphate reductase (ATP) (flavodoxin) (RNTR1c)
   ATP + Flavodoxin (reduced) - obsolete → DATP + Flavodoxin (oxidized) - obsolete + H2O  (cytosol)

163. ATP diphosphohydrolase (ATPH1), EC 3.6.1.5
   ATP + 2 H2O → AMP + 2 H+ + 2 Phosphate  (cytosol)

164. Nucleoside diphosphatase  ADP (NDP1), EC 3.1.3, 3.1.3.2, 3.6.1.15
   ADP + H2O → AMP + H+ + Phosphate  (cytosol)

165. Nucleoside diphosphatase  UDP (NDP7), EC 3.1.3.2, 3.6.1.5, 3.6.1.6
   H2O + UDP → H+ + Phosphate + UMP  (cytosol)

166. Ribonucleoside diphosphate reductase  nuclear (RNDR1n), EC 1.17.4.1
   ADP + Reduced thioredoxin → DADP + H2O + Oxidized thioredoxin  (nucleus)

167. Ribonucleoside diphosphate reductase  CDP   nuclear (RNDR3n), EC 1.17.4.1
   CDP + Reduced thioredoxin → DCDP + H2O + Oxidized thioredoxin  (nucleus)

168. Ribonucleoside diphosphate reductase  UDP   nuclear (RNDR4n), EC 1.17.4.1
   Reduced thioredoxin + UDP → DUDP + H2O + Oxidized thioredoxin  (nucleus)

169. Diguanylate cyclase (DGUNC)
   2 GTP → Cyclic diguanosine monophosphate + 2 Diphosphate  (cytosol)

170. Linear diguanylate phosphodiesterase (LDGUNPD)
   5-Phosphoguanylyl(3->5)guanosine + H2O → 2 GMP + H+  (cytosol)

171. Pyruvate kinase(2) (PYK2), EC 2.7.1.40
   H+ + Phosphoenolpyruvate + UDP → Pyruvate + UTP  (cytosol)

172. Pyruvate kinase(3) (PYK3), EC 2.7.1.40
   GDP + H+ + Phosphoenolpyruvate → GTP + Pyruvate  (cytosol)